Ascorbate and aldarate metabolism in Bacteroides salanitronis (strain DSM 18170 / JCM 13567 / BL78)
Subsystem of Path2Models BMID000000141882, a genome-scale metabolic model of Bacteroides salanitronis (strain DSM 18170 / JCM 13567 / BL78). It holds 2 reactions and 5 genes.
The model assigns no subsystems; reactions are grouped by the KEGG pathway of their KEGG reaction, so a group may be only a fragment of its pathway. Arrows are two-way because the pipeline did not curate directions.

- H2O + UDP-D-glucose(2-) + 2 NAD(+) <=> 3 H(+) + 2 NADH(2-) + UDP-alpha-D-glucuronate(3-) in the intracellular. UDP-glucose:NAD+ 6-oxidoreductase (EC 1.1.1.22), encoded by Bacsa_0237 or Bacsa_3452 or MetaCyc_GHA0_339_MONOMER or MetaCyc_GHA0_3625_MONOMER.
- D-xylulose 5-phosphate(2-) <=> L-ribulose 5-phosphate(2-) in the intracellular. L-ribulose-5-phosphate 4-epimerase (EC 5.1.3.4), encoded by MetaCyc_GHA0_826_MONOMER.